ModelinRefCondition_gdp_c (bgoli/cbmpy-dev): Threonine and Lysine Metabolism
Organism: an organism or community that the file does not name
10 reactions.
The model file names no subsystems; reactions are grouped by the subsystem or pathway that their identifiers have in BiGG, VMH, KEGG or MetaCyc, so a group may be only a fragment of its pathway.

reaction | equation | compartment | EC | gene rule | PMID
HSK: homoserine kinase | ATP + L-Homoserine → ADP + H+ + O-Phospho-L-homoserine | cytosol | 2.7.1.39 | - | -
THRS: threonine synthase | H2O + O-Phospho-L-homoserine → Phosphate + L-Threonine | cytosol | 4.2.3.1 | - | -
SDPDS: succinyl-diaminopimelate desuccinylase | H2O + N-Succinyl-LL-2,6-diaminoheptanedioate → LL-2,6-Diaminoheptanedioate + Succinate | cytosol | 3.5.1.18 | - | -
DAPE: diaminopimelate epimerase | LL-2,6-Diaminoheptanedioate ⇌ meso-2,6-Diaminoheptanedioate | cytosol | 5.1.1.7 | - | -
DAPDC: diaminopimelate decarboxylase | H+ + meso-2,6-Diaminoheptanedioate → CO2 + L-Lysine | cytosol | 4.1.1.20 | - | -
LYSDC: lysine decarboxylase | H+ + L-Lysine → CO2 + 1,5-Diaminopentane | cytosol | 4.1.1.18 | - | -
SDPTA: succinyldiaminopimelate transaminase | 2-Oxoglutarate + N-Succinyl-LL-2,6-diaminoheptanedioate ⇌ L-Glutamate + N-Succinyl-2-L-amino-6-oxoheptanedioate | cytosol | 2.6.1.17 | - | -
DHDPS: dihydrodipicolinate synthase | Pyruvate + L-Aspartate 4-semialdehyde → H+ + 2 H2O + 2,3-Dihydrodipicolinate | cytosol | - | - | -
DHDPRy: dihydrodipicolinate reductase (NADPH) | H+ + Nicotinamide adenine dinucleotide phosphate - reduced + 2,3-Dihydrodipicolinate → Nicotinamide adenine dinucleotide phosphate + 2,3,4,5-Tetrahydrodipicolinate | cytosol | 1.3.1.26 | - | -
THDPS: tetrahydrodipicolinate succinylase | H2O + 2,3,4,5-Tetrahydrodipicolinate + Succinyl-CoA → Coenzyme A + N-Succinyl-2-L-amino-6-oxoheptanedioate | cytosol | 2.3.1.117 | - | -